A KEGG organism pathway
Organism: Actinobacillus porcitonsillarum (Prokaryotes > Bacteria > other Gammaproteobacteria > Actinobacillus) (part 3 of 6)
The steps and any description are KEGG's general ones. This genome's genes are matched to them by orthology.

Reaction sequence 28:
(3) Precursor Z <=> Molybdopterin. Precursor Z + 2 Thiocarboxy-[sulfur-carrier protein] <=> Molybdopterin + 2 Sulfur-carrier protein (R09395, EC 2.8.1.12). Catalysed by molybdopterin synthase catalytic subunit: DDU33_07965.
(4) Molybdopterin <=> Adenylated molybdopterin. ATP + Molybdopterin <=> Diphosphate + Adenylated molybdopterin (R09726, EC 2.7.7.75). Catalysed by molybdopterin adenylyltransferase: DDU33_01910.
(5) Adenylated molybdopterin <=> Molybdoenzyme molybdenum cofactor. Adenylated molybdopterin + Molybdate <=> Molybdoenzyme molybdenum cofactor + AMP + H2O (R09735, EC 2.10.1.1). Catalysed by molybdopterin molybdotransferase: DDU33_10110.

Reaction sequence 29:
(1) IMP <=> N6-(1,2-Dicarboxyethyl)-AMP. GTP + IMP + L-Aspartate <=> GDP + Orthophosphate + N6-(1,2-Dicarboxyethyl)-AMP (R01135, EC 6.3.4.4). Catalysed by adenylosuccinate synthase: purA (DDU33_10355).
(2) N6-(1,2-Dicarboxyethyl)-AMP <=> AMP. N6-(1,2-Dicarboxyethyl)-AMP <=> Fumarate + AMP (R01083, EC 4.3.2.2). Catalysed by adenylosuccinate lyase: DDU33_09925.
(3) AMP <=> ADP. ATP + AMP <=> 2 ADP (R00127, EC 2.7.4.3). Catalysed by adenylate kinase: DDU33_04740.
(4) ADP <=> ATP. ATP + NDP <=> ADP + Nucleoside triphosphate (R00331, EC 2.7.4.6). Catalysed by nucleoside-diphosphate kinase: DDU33_06775.

Reaction sequence 30:
(1) D-Ribulose 5-phosphate <=> D-Arabinose 5-phosphate. D-Arabinose 5-phosphate <=> D-Ribulose 5-phosphate (R01530, EC 5.3.1.13). Catalysed by arabinose-5-phosphate isomerase: DDU33_02190.
(2) D-Arabinose 5-phosphate <=> 3-Deoxy-D-manno-octulosonate 8-phosphate. 3-Deoxy-D-manno-octulosonate 8-phosphate + Orthophosphate <=> Phosphoenolpyruvate + D-Arabinose 5-phosphate + H2O (R03254, EC 2.5.1.55). Catalysed by 2-dehydro-3-deoxyphosphooctonate aldolase (KDO 8-P synthase): DDU33_04825.
(3) 3-Deoxy-D-manno-octulosonate 8-phosphate <=> 3-Deoxy-D-manno-octulosonate. 3-Deoxy-D-manno-octulosonate 8-phosphate + H2O <=> 3-Deoxy-D-manno-octulosonate + Orthophosphate (R03350, EC 3.1.3.45). Catalysed by 3-deoxy-D-manno-octulosonate 8-phosphate phosphatase (KDO 8-P phosphatase): DDU33_05190.
(4) 3-Deoxy-D-manno-octulosonate <=> CMP-3-deoxy-D-manno-octulosonate. CTP + 3-Deoxy-D-manno-octulosonate <=> Diphosphate + CMP-3-deoxy-D-manno-octulosonate (R03351, EC 2.7.7.38). Catalysed by 3-deoxy-manno-octulosonate cytidylyltransferase (CMP-KDO synthetase): DDU33_00065.

Reaction sequence 31:
(1) D-Galactose <=> alpha-D-Galactose (R10619, EC 5.1.3.3). Catalysed by aldose 1-epimerase: DDU33_10070.
(2) alpha-D-Galactose <=> alpha-D-Galactose 1-phosphate. ATP + alpha-D-Galactose <=> ADP + alpha-D-Galactose 1-phosphate (R01092, EC 2.7.1.6). Catalysed by galactokinase: DDU33_10075.
(3) alpha-D-Galactose 1-phosphate + UDP-glucose <=> UDP-alpha-D-galactose + D-Glucose 1-phosphate. UDP-glucose + alpha-D-Galactose 1-phosphate <=> D-Glucose 1-phosphate + UDP-alpha-D-galactose (R00955, EC 2.7.7.12). Catalysed by UDPglucose--hexose-1-phosphate uridylyltransferase: DDU33_10080.
(4) UDP-alpha-D-galactose <=> UDP-glucose. UDP-glucose <=> UDP-alpha-D-galactose (R00291, EC 5.1.3.2). Catalysed by UDP-glucose 4-epimerase: galE (DDU33_00215).

Reaction sequence 32:
(1) 3-Methyl-2-oxobutanoic acid + Acetyl-CoA <=> alpha-Isopropylmalate. alpha-Isopropylmalate + CoA <=> Acetyl-CoA + 3-Methyl-2-oxobutanoic acid + H2O (R01213, EC 2.3.3.13). Catalysed by 2-isopropylmalate synthase: DDU33_07255.
(2) alpha-Isopropylmalate => (2R,3S)-3-Isopropylmalate. alpha-Isopropylmalate <=> 2-Isopropylmaleate + H2O (R03968, EC 4.2.1.33). Catalysed by 3-isopropylmalate/(R)-2-methylmalate dehydratase large subunit: leuC (DDU33_00110); 3-isopropylmalate/(R)-2-methylmalate dehydratase small subunit: leuD (DDU33_00105). Then: (2R,3S)-3-Isopropylmalate <=> 2-Isopropylmaleate + H2O (R04001, EC 4.2.1.33). Catalysed by 3-isopropylmalate/(R)-2-methylmalate dehydratase large subunit: leuC; 3-isopropylmalate/(R)-2-methylmalate dehydratase small subunit: leuD.
(3) (2R,3S)-3-Isopropylmalate <=> 4-Methyl-2-oxopentanoate. (2R,3S)-3-Isopropylmalate + NAD+ <=> (2S)-2-Isopropyl-3-oxosuccinate + NADH + H+ (R04426, EC 1.1.1.85). Catalysed by 3-isopropylmalate dehydrogenase: leuB (DDU33_09825). Then: 4-Methyl-2-oxopentanoate + CO2 <=> (2S)-2-Isopropyl-3-oxosuccinate (R01652). Non-enzymatic.

Reaction sequence 33 (genes listed for only part of it):
(1) Acetyl-CoA <=> Malonyl-CoA. ATP + Acetyl-CoA + HCO3- <=> ADP + Orthophosphate + Malonyl-CoA (R00742, EC 6.4.1.2). Catalysed by acetyl-CoA carboxylase, biotin carboxylase subunit: accC (DDU33_01850); acetyl-CoA carboxylase carboxyl transferase subunit alpha: DDU33_03635; acetyl-CoA carboxylase carboxyl transferase subunit beta: DDU33_08415; acetyl-CoA carboxylase biotin carboxyl carrier protein: DDU33_01855.
(2) Malonyl-CoA <=> Malonyl-[acyl-carrier protein]. Malonyl-CoA + Acyl-carrier protein <=> CoA + Malonyl-[acyl-carrier protein] (R01626, EC 2.3.1.39). Catalysed by [acyl-carrier-protein] S-malonyltransferase: fabD (DDU33_04290).
(3) From the substrate of step 1: Acetyl-CoA <=> Acetyl-[acyl-carrier protein]. Reaction R01624. No gene is listed for this step.
(4) Acetyl-[acyl-carrier protein] + Malonyl-[acyl-carrier protein] <=> Acetoacetyl-[acp]. Reaction R04355 (DDU33_10700), as in step 1 of reaction sequence 1.
- Alternative to steps 3-4: Acetyl-CoA + Malonyl-[acyl-carrier protein] <=> Acetoacetyl-[acp]. Acetyl-CoA + Malonyl-[acyl-carrier protein] <=> Acetoacetyl-[acp] + CoA + CO2 (R10707, EC 2.3.1.180). Catalysed by 3-oxoacyl-[acyl-carrier-protein] synthase III: DDU33_04420.

Reaction sequence 34:
(1) D-Glucose 1-phosphate <=> dTDP-glucose. dTTP + D-Glucose 1-phosphate <=> Diphosphate + dTDP-glucose (R02328, EC 2.7.7.24). Catalysed by glucose-1-phosphate thymidylyltransferase: rfbA (DDU33_01385).
(2) dTDP-glucose <=> dTDP-4-oxo-6-deoxy-D-glucose. dTDP-glucose <=> dTDP-4-oxo-6-deoxy-D-glucose + H2O (R06513, EC 4.2.1.46). Catalysed by dTDP-glucose 4,6-dehydratase: rfbB (DDU33_01390).
(3) dTDP-4-oxo-6-deoxy-D-glucose <=> dTDP-4-dehydro-beta-L-rhamnose (R06514, EC 5.1.3.13). Catalysed by dTDP-4-dehydrorhamnose 3,5-epimerase: rfbC (DDU33_01375).
(4) dTDP-4-dehydro-beta-L-rhamnose <=> dTDP-L-rhamnose. dTDP-L-rhamnose + NADP+ <=> dTDP-4-dehydro-beta-L-rhamnose + NADPH + H+ (R02777, EC 1.1.1.133). Catalysed by dTDP-4-dehydrorhamnose reductase: rfbD (DDU33_01380).

Reaction sequence 35 (genes listed for only part of it):
(1) D-Glucose 1-phosphate <=> UDP-glucose. UTP + D-Glucose 1-phosphate <=> Diphosphate + UDP-glucose (R00289, EC 2.7.7.9). Catalysed by UTP--glucose-1-phosphate uridylyltransferase: galU (DDU33_09145).
(2) UDP-glucose <=> Amylose. Reaction R00292. No gene is listed for this step.
(3) From the substrate of step 1: D-Glucose 1-phosphate <=> ADP-glucose. ATP + D-Glucose 1-phosphate <=> Diphosphate + ADP-glucose (R00948, EC 2.7.7.27). Catalysed by glucose-1-phosphate adenylyltransferase: glgC (DDU33_08325).
(4) ADP-glucose <=> Amylose. ADP-glucose + Amylose <=> ADP + Amylose (R02421, EC 2.4.1.21). Catalysed by starch synthase: DDU33_08330.
(5) Amylose <=> Starch (R02110, EC 2.4.1.18). Catalysed by 1,4-alpha-glucan branching enzyme: DDU33_08315.

Reaction sequence 36:
(1) Octanoyl-[acp] <=> [Lipoyl-carrier protein E2]-N6-octanoyl-L-lysine. Octanoyl-[acp] + Lipoyl-carrier protein E2 <=> [Lipoyl-carrier protein E2]-N6-octanoyl-L-lysine + Acyl-carrier protein (R12427, EC 2.3.1.181). Catalysed by lipoyl(octanoyl) transferase: DDU33_02410.
(2) [Lipoyl-carrier protein E2]-N6-octanoyl-L-lysine <=> Enzyme N6-(dihydrolipoyl)lysine. [Lipoyl-carrier protein E2]-N6-octanoyl-L-lysine + [Fe-S] cluster scaffold protein carrying a [4Fe-4S]2+ cluster + 2 S-Adenosyl-L-methionine + 2 Reduced [2Fe-2S] ferredoxin + 8 H+ <=> Enzyme N6-(dihydrolipoyl)lysine + [Fe-S] cluster scaffold protein + 2 Hydrogen sulfide + 4 Fe2+ + 2 L-Methionine + 2 5'-Deoxyadenosine + 2 Oxidized [2Fe-2S] ferredoxin (R12423, EC 2.8.1.8). Catalysed by lipoyl synthase: lipA (DDU33_02405).
(3) From the substrate of step 1: Octanoyl-[acp] <=> [Glycine cleavage system H]-N6-octanoyl-L-lysine. Octanoyl-[acp] + Glycine cleavage system H <=> [Glycine cleavage system H]-N6-octanoyl-L-lysine + Acyl-carrier protein (R12428, EC 2.3.1.181). Catalysed by lipoyl(octanoyl) transferase: DDU33_02410.
(4) [Glycine cleavage system H]-N6-octanoyl-L-lysine <=> Dihydrolipoylprotein. [Glycine cleavage system H]-N6-octanoyl-L-lysine + [Fe-S] cluster scaffold protein carrying a [4Fe-4S]2+ cluster + 2 S-Adenosyl-L-methionine + 2 Reduced [2Fe-2S] ferredoxin + 8 H+ <=> Dihydrolipoylprotein + [Fe-S] cluster scaffold protein + 2 Hydrogen sulfide + 4 Fe2+ + 2 L-Methionine + 2 5'-Deoxyadenosine + 2 Oxidized [2Fe-2S] ferredoxin (R12424, EC 2.8.1.8). Catalysed by lipoyl synthase: lipA.

Reaction sequence 37:
(1) 3-Phospho-D-glycerate <=> 3-Phosphonooxypyruvate. 3-Phospho-D-glycerate + NAD+ <=> 3-Phosphonooxypyruvate + NADH + H+ (R01513, EC 1.1.1.95). Catalysed by D-3-phosphoglycerate dehydrogenase / 2-oxoglutarate reductase: DDU33_04385.
(2) 3-Phosphonooxypyruvate <=> O-Phospho-L-serine. O-Phospho-L-serine + 2-Oxoglutarate <=> 3-Phosphonooxypyruvate + L-Glutamate (R04173, EC 2.6.1.52). Catalysed by phosphoserine aminotransferase: DDU33_07730.
(3) O-Phospho-L-serine <=> L-Serine. O-Phospho-L-serine + H2O <=> L-Serine + Orthophosphate (R00582, EC 3.1.3.3). Catalysed by phosphoserine phosphatase: serB (DDU33_05010).

Reaction sequence 38:
(1) L-Glutamate <=> L-Glutamyl 5-phosphate. ATP + L-Glutamate <=> ADP + L-Glutamyl 5-phosphate (R00239, EC 2.7.2.11). Catalysed by glutamate 5-kinase: DDU33_09275.
(2) L-Glutamyl 5-phosphate <=> L-Glutamate 5-semialdehyde. L-Glutamate 5-semialdehyde + Orthophosphate + NADP+ <=> L-Glutamyl 5-phosphate + NADPH + H+ (R03313, EC 1.2.1.41). Catalysed by glutamate-5-semialdehyde dehydrogenase: proA (DDU33_01215).
(3) L-Glutamate 5-semialdehyde <=> (S)-1-Pyrroline-5-carboxylate. L-Glutamate 5-semialdehyde <=> (S)-1-Pyrroline-5-carboxylate + H2O (R03314). Non-enzymatic.
(4) (S)-1-Pyrroline-5-carboxylate <=> L-Proline. L-Proline + NADP+ <=> (S)-1-Pyrroline-5-carboxylate + NADPH + H+ (R01251, EC 1.5.1.2). Catalysed by pyrroline-5-carboxylate reductase: DDU33_04965.

Reaction sequence 39:
(1) Phosphatidate <=> CDP-diacylglycerol. CTP + Phosphatidate <=> Diphosphate + CDP-diacylglycerol (R01799, EC 2.7.7.41). Catalysed by phosphatidate cytidylyltransferase: DDU33_06265.
(2) CDP-diacylglycerol <=> Phosphatidylserine. CDP-diacylglycerol + L-Serine <=> CMP + Phosphatidylserine (R01800, EC 2.7.8.8). Catalysed by CDP-diacylglycerol---serine O-phosphatidyltransferase: DDU33_05225.
(3) Phosphatidylserine <=> Phosphatidylethanolamine. Phosphatidylserine <=> Phosphatidylethanolamine + CO2 (R02055, EC 4.1.1.65). Catalysed by phosphatidylserine decarboxylase: psd (DDU33_03875).

Reaction sequence 40:
(1) Carbamoyl phosphate + L-Ornithine <=> L-Citrulline. Carbamoyl phosphate + L-Ornithine <=> Orthophosphate + L-Citrulline (R01398, EC 2.1.3.3). Catalysed by ornithine carbamoyltransferase: DDU33_04570.
(2) L-Citrulline + L-Aspartate <=> N-(L-Arginino)succinate. ATP + L-Citrulline + L-Aspartate <=> AMP + Diphosphate + N-(L-Arginino)succinate (R01954, EC 6.3.4.5). Catalysed by argininosuccinate synthase: DDU33_10130.
(3) N-(L-Arginino)succinate <=> L-Arginine + Fumarate. N-(L-Arginino)succinate <=> Fumarate + L-Arginine (R01086, EC 4.3.2.1). Catalysed by argininosuccinate lyase: DDU33_05095.

Reaction sequence 41:
(1) L-Serine <=> O-Acetyl-L-serine. L-Serine + Acetyl-CoA <=> O-Acetyl-L-serine + CoA (R00586, EC 2.3.1.30). Catalysed by serine O-acetyltransferase: DDU33_01735, DDU33_02315.
(2) O-Acetyl-L-serine + Hydrogen sulfide <=> L-Cysteine. O-Acetyl-L-serine + Hydrogen sulfide <=> L-Cysteine + Acetate (R00897, EC 2.5.1.47). Catalysed by cysteine synthase: DDU33_02320.

Reaction sequence 42:
(1) Acetyl-CoA <=> Acetyl phosphate. Acetyl-CoA + Orthophosphate <=> CoA + Acetyl phosphate (R00230, EC 2.3.1.8). Catalysed by phosphate acetyltransferase: DDU33_08345.
(2) Acetyl phosphate <=> Acetate. ATP + Acetate <=> ADP + Acetyl phosphate (R00315, EC 2.7.2.1). Catalysed by acetate kinase: DDU33_08350.

Reaction sequence 43:
(1) L-Proline <=> (S)-1-Pyrroline-5-carboxylate. L-Proline + Quinone <=> (S)-1-Pyrroline-5-carboxylate + Hydroquinone (R01253, EC 1.5.5.2). Catalysed by RHH-type transcriptional regulator, proline utilization regulon repressor / proline dehydrogenase / delta 1-pyrroline-5-carboxylate dehydrogenase: DDU33_04130.
(2) (S)-1-Pyrroline-5-carboxylate <=> L-Glutamate 5-semialdehyde. L-Glutamate 5-semialdehyde <=> (S)-1-Pyrroline-5-carboxylate + H2O (R03314). Non-enzymatic.
(3) L-Glutamate 5-semialdehyde <=> L-Glutamate. L-Glutamate 5-semialdehyde + NADP+ + H2O <=> L-Glutamate + NADPH + H+ (R13148, EC 1.2.1.88). Catalysed by RHH-type transcriptional regulator, proline utilization regulon repressor / proline dehydrogenase / delta 1-pyrroline-5-carboxylate dehydrogenase: DDU33_04130.

Reaction sequence 44 (genes listed for only part of it):
(1) Palmitoyl-CoA <=> trans-Hexadec-2-enoyl-CoA. Reaction R01279. No gene is listed for this step.
(2) trans-Hexadec-2-enoyl-CoA <=> (S)-3-Hydroxyhexadecanoyl-CoA. (S)-3-Hydroxyhexadecanoyl-CoA <=> trans-Hexadec-2-enoyl-CoA + H2O (R04738, EC 4.2.1.17). Catalysed by 3-hydroxyacyl-CoA dehydrogenase / enoyl-CoA hydratase / 3-hydroxybutyryl-CoA epimerase: DDU33_09840.
(3) (S)-3-Hydroxyhexadecanoyl-CoA <=> 3-Oxopalmitoyl-CoA. (S)-3-Hydroxyhexadecanoyl-CoA + NAD+ <=> 3-Oxopalmitoyl-CoA + NADH + H+ (R04737, EC 1.1.1.35). Catalysed by 3-hydroxyacyl-CoA dehydrogenase / enoyl-CoA hydratase / 3-hydroxybutyryl-CoA epimerase: DDU33_09840.
(4) 3-Oxopalmitoyl-CoA <=> Tetradecanoyl-CoA + Acetyl-CoA. Tetradecanoyl-CoA + Acetyl-CoA <=> CoA + 3-Oxopalmitoyl-CoA (R03991, EC 2.3.1.16). Catalysed by acetyl-CoA acyltransferase: DDU33_09835.
(5) Tetradecanoyl-CoA <=> trans-Tetradec-2-enoyl-CoA. Reaction R03990. No gene is listed for this step.
(6) trans-Tetradec-2-enoyl-CoA <=> (S)-3-Hydroxytetradecanoyl-CoA. (S)-3-Hydroxytetradecanoyl-CoA <=> trans-Tetradec-2-enoyl-CoA + H2O (R04740, EC 4.2.1.17). Catalysed by 3-hydroxyacyl-CoA dehydrogenase / enoyl-CoA hydratase / 3-hydroxybutyryl-CoA epimerase: DDU33_09840.
(7) (S)-3-Hydroxytetradecanoyl-CoA <=> 3-Oxotetradecanoyl-CoA. (S)-3-Hydroxytetradecanoyl-CoA + NAD+ <=> 3-Oxotetradecanoyl-CoA + NADH (R04739, EC 1.1.1.35). Catalysed by 3-hydroxyacyl-CoA dehydrogenase / enoyl-CoA hydratase / 3-hydroxybutyryl-CoA epimerase: DDU33_09840.
(8) 3-Oxotetradecanoyl-CoA <=> Lauroyl-CoA + Acetyl-CoA. Lauroyl-CoA + Acetyl-CoA <=> CoA + 3-Oxotetradecanoyl-CoA (R03858, EC 2.3.1.16). Catalysed by acetyl-CoA acyltransferase: DDU33_09835.
(9) Lauroyl-CoA <=> 2-trans-Dodecenoyl-CoA. Reaction R03857. No gene is listed for this step.
(10) 2-trans-Dodecenoyl-CoA <=> (S)-3-Hydroxydodecanoyl-CoA. (S)-3-Hydroxydodecanoyl-CoA <=> 2-trans-Dodecenoyl-CoA + H2O (R04170, EC 4.2.1.17). Catalysed by 3-hydroxyacyl-CoA dehydrogenase / enoyl-CoA hydratase / 3-hydroxybutyryl-CoA epimerase: DDU33_09840.
(11) (S)-3-Hydroxydodecanoyl-CoA <=> 3-Oxododecanoyl-CoA. (S)-3-Hydroxydodecanoyl-CoA + NAD+ <=> 3-Oxododecanoyl-CoA + NADH + H+ (R04741, EC 1.1.1.35). Catalysed by 3-hydroxyacyl-CoA dehydrogenase / enoyl-CoA hydratase / 3-hydroxybutyryl-CoA epimerase: DDU33_09840.
(12) 3-Oxododecanoyl-CoA <=> Decanoyl-CoA + Acetyl-CoA. Decanoyl-CoA + Acetyl-CoA <=> CoA + 3-Oxododecanoyl-CoA (R04742, EC 2.3.1.16). Catalysed by acetyl-CoA acyltransferase: DDU33_09835.
(13) Decanoyl-CoA <=> trans-Dec-2-enoyl-CoA. Reaction R04754. No gene is listed for this step.
(14) trans-Dec-2-enoyl-CoA <=> (S)-Hydroxydecanoyl-CoA. (S)-Hydroxydecanoyl-CoA <=> trans-Dec-2-enoyl-CoA + H2O (R04744, EC 4.2.1.17). Catalysed by 3-hydroxyacyl-CoA dehydrogenase / enoyl-CoA hydratase / 3-hydroxybutyryl-CoA epimerase: DDU33_09840.
(15) (S)-Hydroxydecanoyl-CoA <=> 3-Oxodecanoyl-CoA. Reaction R04743. No gene is listed for this step.
(16) 3-Oxodecanoyl-CoA <=> Octanoyl-CoA + Acetyl-CoA. Octanoyl-CoA + Acetyl-CoA <=> CoA + 3-Oxodecanoyl-CoA (R03778, EC 2.3.1.16). Catalysed by acetyl-CoA acyltransferase: DDU33_09835.
(17) Octanoyl-CoA <=> trans-Oct-2-enoyl-CoA. Reaction R03777. No gene is listed for this step.
(18) trans-Oct-2-enoyl-CoA <=> (S)-3-Hydroxyoctanoyl-CoA. (S)-3-Hydroxyoctanoyl-CoA <=> trans-Oct-2-enoyl-CoA + H2O (R04746, EC 4.2.1.17). Catalysed by 3-hydroxyacyl-CoA dehydrogenase / enoyl-CoA hydratase / 3-hydroxybutyryl-CoA epimerase: DDU33_09840.
(19) (S)-3-Hydroxyoctanoyl-CoA <=> 3-Oxooctanoyl-CoA. (S)-3-Hydroxyoctanoyl-CoA + NAD+ <=> 3-Oxooctanoyl-CoA + NADH + H+ (R04745, EC 1.1.1.35). Catalysed by 3-hydroxyacyl-CoA dehydrogenase / enoyl-CoA hydratase / 3-hydroxybutyryl-CoA epimerase: DDU33_09840.
(20) 3-Oxooctanoyl-CoA <=> Hexanoyl-CoA + Acetyl-CoA. Hexanoyl-CoA + Acetyl-CoA <=> CoA + 3-Oxooctanoyl-CoA (R04747, EC 2.3.1.16). Catalysed by acetyl-CoA acyltransferase: DDU33_09835.
(21) Hexanoyl-CoA <=> trans-Hex-2-enoyl-CoA. Reaction R04751. No gene is listed for this step.
(22) trans-Hex-2-enoyl-CoA <=> (S)-Hydroxyhexanoyl-CoA. (S)-Hydroxyhexanoyl-CoA <=> trans-Hex-2-enoyl-CoA + H2O (R04749, EC 4.2.1.17). Catalysed by 3-hydroxyacyl-CoA dehydrogenase / enoyl-CoA hydratase / 3-hydroxybutyryl-CoA epimerase: DDU33_09840.
(23) (S)-Hydroxyhexanoyl-CoA <=> 3-Oxohexanoyl-CoA. (S)-Hydroxyhexanoyl-CoA + NAD+ <=> 3-Oxohexanoyl-CoA + NADH + H+ (R04748, EC 1.1.1.35). Catalysed by 3-hydroxyacyl-CoA dehydrogenase / enoyl-CoA hydratase / 3-hydroxybutyryl-CoA epimerase: DDU33_09840.
(24) 3-Oxohexanoyl-CoA <=> Butanoyl-CoA + Acetyl-CoA. Acetyl-CoA + Butanoyl-CoA <=> CoA + 3-Oxohexanoyl-CoA (R01177, EC 2.3.1.16). Catalysed by acetyl-CoA acyltransferase: DDU33_09835.
(25) Butanoyl-CoA <=> Crotonoyl-CoA. Reaction R01175. No gene is listed for this step.
(26) Crotonoyl-CoA <=> (S)-3-Hydroxybutanoyl-CoA. (S)-3-Hydroxybutanoyl-CoA <=> Crotonoyl-CoA + H2O (R03026, EC 4.2.1.17). Catalysed by 3-hydroxyacyl-CoA dehydrogenase / enoyl-CoA hydratase / 3-hydroxybutyryl-CoA epimerase: DDU33_09840.
(27) (S)-3-Hydroxybutanoyl-CoA <=> Acetoacetyl-CoA. (S)-3-Hydroxybutanoyl-CoA + NAD+ <=> Acetoacetyl-CoA + NADH + H+ (R01975, EC 1.1.1.35). Catalysed by 3-hydroxyacyl-CoA dehydrogenase / enoyl-CoA hydratase / 3-hydroxybutyryl-CoA epimerase: DDU33_09840.
(28) Acetoacetyl-CoA <=> Acetyl-CoA. 2 Acetyl-CoA <=> CoA + Acetoacetyl-CoA (R00238, EC 2.3.1.16). Catalysed by acetyl-CoA acyltransferase: DDU33_09835.

Reaction sequence 45 (genes listed for only part of it):
(1) alpha-D-Glucose <=> alpha-D-Glucose 6-phosphate. Reaction R01786 or R02189 or R09085. No gene is listed for this step.
(2) alpha-D-Glucose 6-phosphate <=> D-Fructose 6-phosphate. Reaction R13199 (DDU33_10785), as in step 9 of reaction sequence 4.
(3) D-Fructose 6-phosphate <=> D-Fructose 1,6-bisphosphate. ATP + D-Fructose 6-phosphate <=> ADP + D-Fructose 1,6-bisphosphate (R00756, EC 2.7.1.11). Catalysed by 6-phosphofructokinase 1: pfkA (DDU33_06100).
(4) D-Fructose 1,6-bisphosphate <=> Glycerone phosphate + D-Glyceraldehyde 3-phosphate. Reaction R01068 (DDU33_04515), as in step 7 of reaction sequence 13.
(5) Glycerone phosphate <=> D-Glyceraldehyde 3-phosphate. Reaction R01015 (DDU33_01200), as in step 6 of reaction sequence 13.
(6) D-Glyceraldehyde 3-phosphate <=> 3-Phospho-D-glyceroyl phosphate. Reaction R01061 (gap), as in step 5 of reaction sequence 13.
(7) 3-Phospho-D-glyceroyl phosphate <=> 3-Phospho-D-glycerate. Reaction R01512 (pgk), as in step 4 of reaction sequence 13.
(8) 3-Phospho-D-glycerate <=> 2-Phospho-D-glycerate. Reaction R01518 (DDU33_07080), as in step 3 of reaction sequence 13.
(9) 2-Phospho-D-glycerate <=> Phosphoenolpyruvate. Reaction R00658 (eno), as in step 2 of reaction sequence 13.
(10) Phosphoenolpyruvate <=> Pyruvate. ATP + Pyruvate <=> ADP + Phosphoenolpyruvate (R00200, EC 2.7.1.40). Catalysed by pyruvate kinase: pyk (DDU33_05370).

Reaction sequence 46 (genes listed for only part of it):
(1) Acetyl-CoA + Oxaloacetate <=> Citrate. Reaction R00351. No gene is listed for this step.
(2) Citrate <=> Isocitrate. Citrate <=> cis-Aconitate + H2O (R01325, EC 4.2.1.3). Catalysed by aconitate hydratase 2 / 2-methylisocitrate dehydratase: acnB (DDU33_03960). Then: Isocitrate <=> cis-Aconitate + H2O (R01900, EC 4.2.1.3). Catalysed by aconitate hydratase 2 / 2-methylisocitrate dehydratase: acnB. Alternatively: Citrate <=> Isocitrate (R01324, EC 4.2.1.3). Catalysed by aconitate hydratase 2 / 2-methylisocitrate dehydratase: acnB.
(3) Isocitrate <=> 2-Oxoglutarate. Reaction R01899 then R00268 or R00267 or R00709. No gene is listed for this step.
(4) 2-Oxoglutarate + Enzyme N6-(lipoyl)lysine => [Dihydrolipoyllysine-residue succinyltransferase] S-succinyldihydrolipoyllysine. Reaction R00621 (DDU33_07275), as in step 1 of reaction sequence 19. Then: Reaction R03316 (DDU33_07275), as in step 1 of reaction sequence 19. Alternatively: Reaction R01700 (DDU33_07275), as in step 1 of reaction sequence 19.
(5) [Dihydrolipoyllysine-residue succinyltransferase] S-succinyldihydrolipoyllysine => Succinyl-CoA + Enzyme N6-(dihydrolipoyl)lysine. Reaction R02570 (DDU33_07270), as in step 2 of reaction sequence 19.
(6) Enzyme N6-(dihydrolipoyl)lysine <=> Enzyme N6-(lipoyl)lysine. Reaction R07618 (lpdA), as in step 3 of reaction sequence 19.
(7) Succinyl-CoA <=> Succinate. Reaction R00405 (DDU33_09915, DDU33_09910), as in step 4 of reaction sequence 19.
(8) Succinate <=> Fumarate. Reaction R02164 (DDU33_02595, DDU33_02600, DDU33_02605, DDU33_02610), as in step 5 of reaction sequence 19.
(9) Fumarate <=> (S)-Malate. Reaction R01082 (fumC), as in step 6 of reaction sequence 19.
(10) (S)-Malate <=> Oxaloacetate. Reaction R00342 (DDU33_05030), as in step 7 of reaction sequence 19. Alternatively: Reaction R00361 (mqo), as in step 7 of reaction sequence 19.

Reaction sequence 47 (genes listed for only part of it):
(1) GTP <=> 2,5-Diamino-6-(5-phospho-D-ribosylamino)pyrimidin-4(3H)-one. GTP + 4 H2O <=> Formate + 2,5-Diamino-6-(5-phospho-D-ribosylamino)pyrimidin-4(3H)-one + 2 Orthophosphate (R00425, EC 3.5.4.25). Catalysed by 3,4-dihydroxy 2-butanone 4-phosphate synthase / GTP cyclohydrolase II: DDU33_07030.
(2) 2,5-Diamino-6-(5-phospho-D-ribosylamino)pyrimidin-4(3H)-one <=> 5-Amino-6-(5'-phosphoribosylamino)uracil. 2,5-Diamino-6-(5-phospho-D-ribosylamino)pyrimidin-4(3H)-one + H2O <=> 5-Amino-6-(5'-phosphoribosylamino)uracil + Ammonia (R03459, EC 3.5.4.26). Catalysed by diaminohydroxyphosphoribosylaminopyrimidine deaminase / 5-amino-6-(5-phosphoribosylamino)uracil reductase: ribD (DDU33_07020).
(3) 5-Amino-6-(5'-phosphoribosylamino)uracil <=> 5-Amino-6-(5'-phospho-D-ribitylamino)uracil. 5-Amino-6-(5'-phospho-D-ribitylamino)uracil + NADP+ <=> 5-Amino-6-(5'-phosphoribosylamino)uracil + NADPH + H+ (R03458, EC 1.1.1.193). Catalysed by diaminohydroxyphosphoribosylaminopyrimidine deaminase / 5-amino-6-(5-phosphoribosylamino)uracil reductase: ribD.
(4) 5-Amino-6-(5'-phospho-D-ribitylamino)uracil <=> 5-Amino-6-(1-D-ribitylamino)uracil. Reaction R07280. No gene is listed for this step.
(5) New starting compound: D-Ribulose 5-phosphate <=> L-3,4-Dihydroxybutan-2-one 4-phosphate. D-Ribulose 5-phosphate <=> L-3,4-Dihydroxybutan-2-one 4-phosphate + Formate (R07281, EC 4.1.99.12). Catalysed by 3,4-dihydroxy 2-butanone 4-phosphate synthase / GTP cyclohydrolase II: DDU33_07030.
(6) 5-Amino-6-(1-D-ribitylamino)uracil + L-3,4-Dihydroxybutan-2-one 4-phosphate <=> 6,7-Dimethyl-8-(D-ribityl)lumazine. 5-Amino-6-(1-D-ribitylamino)uracil + L-3,4-Dihydroxybutan-2-one 4-phosphate <=> 6,7-Dimethyl-8-(D-ribityl)lumazine + 2 H2O + Orthophosphate (R04457, EC 2.5.1.78). Catalysed by 6,7-dimethyl-8-ribityllumazine synthase: DDU33_07035.
(7) 6,7-Dimethyl-8-(D-ribityl)lumazine <=> Riboflavin. 2 6,7-Dimethyl-8-(D-ribityl)lumazine <=> Riboflavin + 5-Amino-6-(1-D-ribitylamino)uracil (R00066, EC 2.5.1.9). Catalysed by riboflavin synthase: DDU33_07025.
(8) Riboflavin <=> FMN. ATP + Riboflavin <=> ADP + FMN (R00549, EC 2.7.1.26). Catalysed by riboflavin kinase / FMN adenylyltransferase: DDU33_05215.
(9) FMN <=> FAD. ATP + FMN <=> Diphosphate + FAD (R00161, EC 2.7.7.2). Catalysed by riboflavin kinase / FMN adenylyltransferase: DDU33_05215.

Reaction sequence 48 (genes listed for only part of it):
(1) Chorismate <=> Isochorismate (R01717, EC 5.4.4.2). Catalysed by menaquinone-specific isochorismate synthase: DDU33_05830.
(2) Isochorismate <=> 2-Succinyl-5-enolpyruvyl-6-hydroxy-3-cyclohexene-1-carboxylate. Isochorismate + 2-Oxoglutarate <=> 2-Succinyl-5-enolpyruvyl-6-hydroxy-3-cyclohexene-1-carboxylate + CO2 (R08165, EC 2.2.1.9). Catalysed by 2-succinyl-5-enolpyruvyl-6-hydroxy-3-cyclohexene-1-carboxylate synthase: DDU33_00890.
(3) 2-Succinyl-5-enolpyruvyl-6-hydroxy-3-cyclohexene-1-carboxylate <=> (1R,6R)-6-Hydroxy-2-succinylcyclohexa-2,4-diene-1-carboxylate. 2-Succinyl-5-enolpyruvyl-6-hydroxy-3-cyclohexene-1-carboxylate <=> (1R,6R)-6-Hydroxy-2-succinylcyclohexa-2,4-diene-1-carboxylate + Pyruvate (R08166, EC 4.2.99.20). Catalysed by 2-succinyl-6-hydroxy-2,4-cyclohexadiene-1-carboxylate synthase: DDU33_00885.
(4) (1R,6R)-6-Hydroxy-2-succinylcyclohexa-2,4-diene-1-carboxylate <=> 2-Succinylbenzoate. 2-Succinylbenzoate + H2O <=> (1R,6R)-6-Hydroxy-2-succinylcyclohexa-2,4-diene-1-carboxylate (R04031, EC 4.2.1.113). Catalysed by o-succinylbenzoate synthase: DDU33_06915.
(5) 2-Succinylbenzoate <=> 2-Succinylbenzoyl-CoA. ATP + 2-Succinylbenzoate + CoA <=> AMP + Diphosphate + 2-Succinylbenzoyl-CoA (R04030, EC 6.2.1.26). Catalysed by o-succinylbenzoate---CoA ligase: DDU33_08735.
(6) 2-Succinylbenzoyl-CoA <=> 1,4-Dihydroxy-2-naphthoyl-CoA. 2-Succinylbenzoyl-CoA <=> 1,4-Dihydroxy-2-naphthoyl-CoA + H2O (R07263, EC 4.1.3.36). Catalysed by naphthoate synthase: DDU33_01795.
(7) 1,4-Dihydroxy-2-naphthoyl-CoA <=> 1,4-Dihydroxy-2-naphthoate. 1,4-Dihydroxy-2-naphthoyl-CoA + H2O <=> 1,4-Dihydroxy-2-naphthoate + CoA (R07262, EC 3.1.2.28). Catalysed by 1,4-dihydroxy-2-naphthoyl-CoA hydrolase: DDU33_04065.
(8) 1,4-Dihydroxy-2-naphthoate + all-trans-Polyprenyl diphosphate <=> Demethylmenaquinol. all-trans-Polyprenyl diphosphate + 1,4-Dihydroxy-2-naphthoate <=> Demethylmenaquinol + Diphosphate + CO2 (R10757, EC 2.5.1.74). Catalysed by 1,4-dihydroxy-2-naphthoate polyprenyltransferase: DDU33_01415.
(9) Demethylmenaquinol <=> Menaquinol. Reaction R09736. No gene is listed for this step.

Reaction sequence 49 (genes listed for only part of it):
(1) D-Glyceraldehyde 3-phosphate + Pyruvate <=> 1-Deoxy-D-xylulose 5-phosphate. Pyruvate + D-Glyceraldehyde 3-phosphate <=> 1-Deoxy-D-xylulose 5-phosphate + CO2 (R05636, EC 2.2.1.7). Catalysed by 1-deoxy-D-xylulose-5-phosphate synthase: DDU33_08905.
(2) 1-Deoxy-D-xylulose 5-phosphate <=> 2-C-Methyl-D-erythritol 4-phosphate. 2-C-Methyl-D-erythritol 4-phosphate + NADP+ <=> 1-Deoxy-D-xylulose 5-phosphate + NADPH + H+ (R05688, EC 1.1.1.267). Catalysed by 1-deoxy-D-xylulose-5-phosphate reductoisomerase: DDU33_06950.
(3) 2-C-Methyl-D-erythritol 4-phosphate <=> 4-(Cytidine 5'-diphospho)-2-C-methyl-D-erythritol. 2-C-Methyl-D-erythritol 4-phosphate + CTP <=> 4-(Cytidine 5'-diphospho)-2-C-methyl-D-erythritol + Diphosphate (R05633, EC 2.7.7.60). Catalysed by 2-C-methyl-D-erythritol 4-phosphate cytidylyltransferase: DDU33_08930.
(4) 4-(Cytidine 5'-diphospho)-2-C-methyl-D-erythritol <=> 2-Phospho-4-(cytidine 5'-diphospho)-2-C-methyl-D-erythritol. 4-(Cytidine 5'-diphospho)-2-C-methyl-D-erythritol + ATP <=> 2-Phospho-4-(cytidine 5'-diphospho)-2-C-methyl-D-erythritol + ADP (R05634, EC 2.7.1.148). Catalysed by 4-diphosphocytidyl-2-C-methyl-D-erythritol kinase: DDU33_08850.
(5) 2-Phospho-4-(cytidine 5'-diphospho)-2-C-methyl-D-erythritol <=> 2-C-Methyl-D-erythritol 2,4-cyclodiphosphate. 2-Phospho-4-(cytidine 5'-diphospho)-2-C-methyl-D-erythritol <=> 2-C-Methyl-D-erythritol 2,4-cyclodiphosphate + CMP (R05637, EC 4.6.1.12). Catalysed by 2-C-methyl-D-erythritol 2,4-cyclodiphosphate synthase: DDU33_08935.
(6) 2-C-Methyl-D-erythritol 2,4-cyclodiphosphate <=> 1-Hydroxy-2-methyl-2-butenyl 4-diphosphate. 2-C-Methyl-D-erythritol 2,4-cyclodiphosphate + 2 Reduced ferredoxin <=> 1-Hydroxy-2-methyl-2-butenyl 4-diphosphate + H2O + 2 Oxidized ferredoxin (R08689, EC 1.17.7.1). Catalysed by (E)-4-hydroxy-3-methylbut-2-enyl-diphosphate synthase: DDU33_05445. Alternatively: 1-Hydroxy-2-methyl-2-butenyl 4-diphosphate + H2O + Oxidized flavodoxin <=> 2-C-Methyl-D-erythritol 2,4-cyclodiphosphate + Reduced flavodoxin (R10859, EC 1.17.7.3). Catalysed by (E)-4-hydroxy-3-methylbut-2-enyl-diphosphate synthase: DDU33_05445.
(7) 1-Hydroxy-2-methyl-2-butenyl 4-diphosphate <=> Isopentenyl diphosphate. 1-Hydroxy-2-methyl-2-butenyl 4-diphosphate + 2 Reduced ferredoxin + 2 H+ <=> Isopentenyl diphosphate + 2 Oxidized ferredoxin + H2O (R05884, EC 1.17.7.4). Catalysed by 4-hydroxy-3-methylbut-2-en-1-yl diphosphate reductase: DDU33_03820.
(8) Isopentenyl diphosphate <=> Dimethylallyl diphosphate. Reaction R01123. No gene is listed for this step.

Reaction sequence 50 (genes listed for only part of it):
(1) Glycine <=> L-Serine. 5,10-Methylenetetrahydrofolate + Glycine + H2O <=> Tetrahydrofolate + L-Serine (R00945, EC 2.1.2.1). Catalysed by glycine hydroxymethyltransferase: glyA (DDU33_06135).
(2) L-Serine <=> Hydroxypyruvate. Reaction R00588. No gene is listed for this step.
(3) Hydroxypyruvate <=> D-Glycerate. D-Glycerate + NAD+ <=> Hydroxypyruvate + NADH + H+ (R01388, EC 1.1.1.29). Catalysed by glycerate dehydrogenase: DDU33_00185.
(4) D-Glycerate <=> 2-Phospho-D-glycerate. D-Glycerate + ATP <=> 2-Phospho-D-glycerate + ADP (R08572, EC 2.7.1.165). Catalysed by glycerate 2-kinase: DDU33_02195.
(5) 2-Phospho-D-glycerate <=> Phosphoenolpyruvate. Reaction R00658 (eno), as in step 2 of reaction sequence 13.

The pathway described above: Metabolic pathways - Actinobacillus porcitonsillarum
KEGG pathway apor01100
